GCA_009680455.1 (dienerlab/2026_strain_course): ansatrienin biosynthesis
Organism: an organism or community that the file does not name
6 reactions and 1 gene.

1. alanine racemase (rxn00283_c0), EC 5.1.1.10, 5.1.1.1
   L-Alanine <=> D-Alanine  (cytosol)
   Genes: WKRD01000003_1_311

2. glutamine racemase (rxn00417_c0), EC 5.1.1.10, 5.1.1.1
   L-Glutamine <=> D-Glutamine  (cytosol)
   Genes: WKRD01000003_1_311

3. serine racemase (rxn00425_c0), EC 5.1.1.10, 5.1.1.1
   L-Serine <=> D-Serine  (cytosol)
   Genes: WKRD01000003_1_311

4. ornithine racemase (rxn00472_c0), EC 5.1.1.10, 5.1.1.1
   Ornithine <=> D-Ornithine  (cytosol)
   Genes: WKRD01000003_1_311

5. 2-Amino-3-mercaptopropionic acid racemase (rxn00652_c0), EC 5.1.1.10, 5.1.1.1
   L-Cysteine <=> D-Cysteine  (cytosol)
   Genes: WKRD01000003_1_311

6. amino-acid racemase (rxn05955_c0), EC 5.1.1.10, 5.1.1.1
   L-Amino acid <=> D-Amino acid  (cytosol)
   Genes: WKRD01000003_1_311